One subsystem of Mada106 (Talon-Jost/SynCom), a genome-scale metabolic model of an organism or community that the file does not name: 4 reactions and 2 genes.

- Homocysteine + 5-Methyltetrahydropteroyltri-L-glutamate -> L-Methionine + Tetrahydropteroyltri-L-glutamate in the cytosol. 5-Methyltetrahydropteroyltri-L-glutamate:L-homocysteine S-methyltransferase (EC 2.1.1.14), no gene assigned. KEGG R04405; MetaNetX MNXR101555.
- H2O + ATP + L-Methionine -> PPi + Phosphate + H+ + S-Adenosyl-L-methionine in the cytosol. ATP:L-methionine S-adenosyltransferase (EC 2.5.1.6, 2.4.2.13), encoded by gnl_DSMZ_unitig_0_quiver_consensus_1772162_1770951. KEGG R00177; MetaNetX MNXR101407.
- 5-Methyltetrahydropteroyltri-L-glutamate + Selenohomocysteine <-> Tetrahydropteroyltri-L-glutamate + Selenomethionine in the cytosol. 5-methyltetrahydropteroyltri-L-glutamate:L-selenohomocysteine Se-methyltransferase (EC 2.1.1.13), encoded by gnl_DSMZ_unitig_0_quiver_consensus_1622455_1626033.
- H2O + ATP + Selenomethionine -> PPi + Phosphate + H+ + Se-Adenosylselenomethionine in the cytosol. ATP:L-selenomethione S-adenosyltransferase (EC 2.5.1.6, 2.4.2.13), encoded by gnl_DSMZ_unitig_0_quiver_consensus_1772162_1770951. KEGG R04771; MetaNetX MNXR104321.

Genes: gnl_DSMZ_unitig_0_quiver_consensus_1772162_1770951, gnl_DSMZ_unitig_0_quiver_consensus_1622455_1626033

Subsystem: S-adenosyl-L-methionine cycle II